One subsystem of Path2Models BMID000000140623, a genome-scale metabolic model of Ruegeria pomeroyi (strain ATCC 700808 / DSM 15171 / DSS-3): 4 reactions and 8 genes.
The model assigns no subsystems; reactions are grouped by the KEGG pathway of their KEGG reaction, so a group may be only a fragment of its pathway. Arrows are two-way because the pipeline did not curate directions.

1. (3S)-3-hydroxyacyl-CoA hydro-lyase, EC 4.2.1.17
   H2O + 2,3-didehydroadipoyl-CoA <-> 3-hydroxyadipyl-CoA  (intracellular)
   Genes: SPO3646 or SPO2920 or SPOA0424

2. (S)-3-hydroxyacyl-CoA:NAD+ oxidoreductase, EC 1.1.1.157, 1.1.1.35
   H(+) + NADH(2-) + 3-oxoadipyl-CoA(5-) <-> 3-hydroxyadipyl-CoA + NAD(+)  (intracellular)
   Genes: SPO0717 or SPO1467 or SPO2920 or SPOA0424

3. 6-oxohexanoate:NADP oxidoreductase, EC 1.2.1.4, 1.2.1.63
   H2O + NADP(+) + 6-oxohexanoate <-> 2 H(+) + adipate(2-) + NADPH  (intracellular)
   Genes: SPOA0260

4. epsilon-Caprolactone lactonohydrolase, EC 3.1.1.-, 3.1.1.17
   H2O + hexano-6-lactone <-> H(+) + 6-hydroxyhexanoate  (intracellular)
   Genes: SPO2559 or SPOA0241

Subsystem: Caprolactam degradation